One subsystem of AGORA2 Klebsiella pneumoniae subsp pneumoniae KPNIH14, a genome-scale metabolic model of Klebsiella pneumoniae subsp pneumoniae KPNIH14, version 2.01: 469 reactions (part 2 of 2).
Reactions are grouped by the subsystem they have in other AGORA2 strains.

reaction | equation | compartment | EC | gene rule | PMID
Glycyl-L-glutamate transport via ABC system, periplasmatic | ATP [cytoplasm] + Glycyl-L-glutamate [periplasm] + H2O [cytoplasm] → ADP [cytoplasm] + Glycyl-L-glutamate [cytoplasm] + H+ [cytoplasm] + phosphate [cytoplasm] | several | - | - | -
Glycylleucine diffusion extracellular to periplasm | Glycylleucine [extracellular] ⇌ Glycylleucine [periplasm] | several | - | - | -
Transport of Glycylleucine by the Apical Pept1 Amino Acid Transporters, periplasmatic | Glycylleucine [periplasm] + H+ [periplasm] → Glycylleucine [cytoplasm] + H+ [cytoplasm] | several | - | - | -
Glycyl-L-methionine diffusion extracellular to periplasm | Glycyl-L-methionine [extracellular] ⇌ Glycyl-L-methionine [periplasm] | several | - | - | -
Glycyl-L-methionine transport via ABC system, periplasmatic | ATP [cytoplasm] + Glycyl-L-methionine [periplasm] + H2O [cytoplasm] → ADP [cytoplasm] + Glycyl-L-methionine [cytoplasm] + H+ [cytoplasm] + phosphate [cytoplasm] | several | - | - | -
Glycylphenylalanine diffusion extracellular to periplasm | Glycylphenylalanine [extracellular] ⇌ Glycylphenylalanine [periplasm] | several | - | - | -
Glycyl-L-phenylalanine transport via ABC system, periplasmatic | ATP [cytoplasm] + Glycylphenylalanine [periplasm] + H2O [cytoplasm] → ADP [cytoplasm] + Glycylphenylalanine [cytoplasm] + H+ [cytoplasm] + phosphate [cytoplasm] | several | - | - | -
Glycylproline diffusion extracellular to periplasm | Glycylproline [extracellular] ⇌ Glycylproline [periplasm] | several | - | - | -
Glycyl-L-proline transport via ABC system, periplasmatic | ATP [cytoplasm] + Glycylproline [periplasm] + H2O [cytoplasm] → ADP [cytoplasm] + Glycylproline [cytoplasm] + H+ [cytoplasm] + phosphate [cytoplasm] | several | - | - | -
Glycyl-L-tyrosine diffusion extracellular to periplasm | Glycyl-L-tyrosine [extracellular] ⇌ Glycyl-L-tyrosine [periplasm] | several | - | - | -
Glycyl-L-tyrosine transport via ABC system, periplasmatic | ATP [cytoplasm] + Glycyl-L-tyrosine [periplasm] + H2O [cytoplasm] → ADP [cytoplasm] + Glycyl-L-tyrosine [cytoplasm] + H+ [cytoplasm] + phosphate [cytoplasm] | several | - | - | -
Glycine diffusion extracellular to periplasm | Glycine [extracellular] ⇌ Glycine [periplasm] | several | - | - | -
Glycine Reversible Transport via Proton Symport, periplasmatic | Glycine [periplasm] + H+ [periplasm] ⇌ Glycine [cytoplasm] + H+ [cytoplasm] | several | - | - | -
Guanosine diffusion extracellular to periplasm | Guanosine [extracellular] ⇌ Guanosine [periplasm] | several | - | - | -
Guanosine Transport in via Proton Symport Reversible, periplasmatic | Guanosine [periplasm] + H+ [periplasm] ⇌ Guanosine [cytoplasm] + H+ [cytoplasm] | several | - | - | -
Water diffusion extracellular to periplasm | H2O [extracellular] ⇌ H2O [periplasm] | several | - | - | -
H2O Transport via Diffusion, periplasmatic | H2O [periplasm] ⇌ H2O [cytoplasm] | several | - | - | -
hydrogen transport, periplasmatic | Hydrogen [cytoplasm] ⇌ Hydrogen [periplasm] | several | - | - | -
Hydrogen diffusion extracellular to periplasm | Hydrogen [extracellular] ⇌ Hydrogen [periplasm] | several | - | - | -
Hexadecanoate (n-C16:0) diffusion extracellular to periplasm | Hexadecanoate (n-C16:0) [extracellular] ⇌ Hexadecanoate (n-C16:0) [periplasm] | several | - | - | -
Hexadecanoate transport via proton symport, periplasmatic | H+ [periplasm] + Hexadecanoate (n-C16:0) [periplasm] → H+ [cytoplasm] + Hexadecanoate (n-C16:0) [cytoplasm] | several | - | - | -
hexanesulfonate diffusion extracellular to periplasm | hexanesulfonate [extracellular] ⇌ hexanesulfonate [periplasm] | several | - | - | -
hexanesulfonate transport via ABC system, periplasmatic | ATP [cytoplasm] + H2O [cytoplasm] + hexanesulfonate [periplasm] → ADP [cytoplasm] + H+ [cytoplasm] + hexanesulfonate [cytoplasm] + phosphate [cytoplasm] | several | - | - | -
Mercury (Hg+2) ABC transporter, periplasmatic | ATP [cytoplasm] + H2O [cytoplasm] + Hg2+ [cytoplasm] → ADP [cytoplasm] + H+ [cytoplasm] + Hg2+ [periplasm] + phosphate [cytoplasm] | several | - | - | -
Hg2+ diffusion extracellular to periplasm | Hg2+ [extracellular] ⇌ Hg2+ [periplasm] | several | - | - | -
L-histidine diffusion extracellular to periplasm | L-histidine [extracellular] ⇌ L-histidine [periplasm] | several | - | - | -
L-histidine transport via ABC system, periplasmatic | ATP [cytoplasm] + H2O [cytoplasm] + L-histidine [periplasm] → ADP [cytoplasm] + H+ [cytoplasm] + L-histidine [cytoplasm] + phosphate [cytoplasm] | several | 3.6.3.21 | - | -
L-histidine reversible transport via proton symport, periplasmatic | H+ [periplasm] + L-histidine [periplasm] ⇌ H+ [cytoplasm] + L-histidine [cytoplasm] | several | - | - | -
Hypoxanthine diffusion extracellular to periplasm | Hypoxanthine [extracellular] ⇌ Hypoxanthine [periplasm] | several | - | - | -
Hypoxanthine transport irreversible, periplasmatic | Hypoxanthine [periplasm] → Hypoxanthine [cytoplasm] | several | - | - | -
proton diffusion extracellular to periplasm | H+ [extracellular] ⇌ H+ [periplasm] | several | - | - | -
L-isoleucine diffusion extracellular to periplasm | L-isoleucine [extracellular] ⇌ L-isoleucine [periplasm] | several | - | - | -
L-isoleucine transport via ABC system, periplasmatic | ATP [cytoplasm] + H2O [cytoplasm] + L-isoleucine [periplasm] → ADP [cytoplasm] + H+ [cytoplasm] + L-isoleucine [cytoplasm] + phosphate [cytoplasm] | several | - | - | -
L-isoleucine reversible transport via proton symport, periplasmatic | H+ [periplasm] + L-isoleucine [periplasm] ⇌ H+ [cytoplasm] + L-isoleucine [cytoplasm] | several | - | - | -
myo-inositol diffusion extracellular to periplasm | myo-inositol [extracellular] ⇌ myo-inositol [periplasm] | several | - | - | -
Transport of Inositol via Proton Symport, periplasmatic | H+ [periplasm] + myo-inositol [periplasm] ⇌ H+ [cytoplasm] + myo-inositol [cytoplasm] | several | - | - | -
Inosine diffusion extracellular to periplasm | Inosine [extracellular] ⇌ Inosine [periplasm] | several | - | - | -
Inosine Transport in via Proton Symport, Reversible, periplasmatic | H+ [periplasm] + Inosine [periplasm] ⇌ H+ [cytoplasm] + Inosine [cytoplasm] | several | - | - | -
Isethionic acid diffusion extracellular to periplasm | Isethionic acid [extracellular] ⇌ Isethionic acid [periplasm] | several | - | - | -
isethionate transport via ABC system, periplasmatic | ATP [cytoplasm] + H2O [cytoplasm] + Isethionic acid [periplasm] → ADP [cytoplasm] + H+ [cytoplasm] + Isethionic acid [cytoplasm] + phosphate [cytoplasm] | several | - | - | -
Isoniazid diffusion extracellular to periplasm | Isoniazid [extracellular] ⇌ Isoniazid [periplasm] | several | - | - | -
Isoniazid permease, periplasmatic | Isoniazid [periplasm] ⇌ Isoniazid [cytoplasm] | several | - | - | -
Kestopentaose (4 fru, 1 glc inulin-type fructo-oligosaccharide) diffusion extracellular to periplasm | Kestopentaose (4 fru, 1 glc inulin-type fructo-oligosaccharide) [extracellular] ⇌ Kestopentaose (4 fru, 1 glc inulin-type fructo-oligosaccharide) [periplasm] | several | - | - | -
Kestotetraose (3 fru, 1 glc inulin-type fructo-oligosaccharide) diffusion extracellular to periplasm | Kestotetraose (3 fru, 1 glc inulin-type fructo-oligosaccharide) [extracellular] ⇌ Kestotetraose (3 fru, 1 glc inulin-type fructo-oligosaccharide) [periplasm] | several | - | - | -
Kestose (2 fru, 1 glc inulin-type fructo-oligosaccharide) diffusion extracellular to periplasm | Kestose (2 fru, 1 glc inulin-type fructo-oligosaccharide) [extracellular] ⇌ Kestose (2 fru, 1 glc inulin-type fructo-oligosaccharide) [periplasm] | several | - | - | -
potassium diffusion extracellular to periplasm | potassium [extracellular] ⇌ potassium [periplasm] | several | - | - | -
potassium transport via uniport reversible (facilitated diffusion), periplasmatic | potassium [periplasm] ⇌ potassium [cytoplasm] | several | - | - | -
potassium proton antiporter irreversible, periplasmatic | H+ [periplasm] + potassium [cytoplasm] → H+ [cytoplasm] + potassium [periplasm] | several | - | - | -
Lactulose diffusion extracellular to periplasm | Lactulose [extracellular] ⇌ Lactulose [periplasm] | several | - | - | -
Lactulose transport via proton symport, periplasmatic | H+ [periplasm] + Lactulose [periplasm] ⇌ H+ [cytoplasm] + Lactulose [cytoplasm] | several | - | - | -
D-lactate diffusion extracellular to periplasm | D-lactate [extracellular] ⇌ D-lactate [periplasm] | several | - | - | -
D-Lactate Transport via Proton Symport, periplasmatic | H+ [periplasm] + D-lactate [periplasm] ⇌ H+ [cytoplasm] + D-lactate [cytoplasm] | several | - | - | -
L-lactate diffusion extracellular to periplasm | L-lactate [extracellular] ⇌ L-lactate [periplasm] | several | - | - | -
L-Lactate Reversible Transport via Proton Symport, periplasmatic | H+ [periplasm] + L-lactate [periplasm] ⇌ H+ [cytoplasm] + L-lactate [cytoplasm] | several | - | - | -
Lactose diffusion extracellular to periplasm | Lactose [extracellular] ⇌ Lactose [periplasm] | several | - | - | -
lactose transport via ABC system (import), periplasmatic | ATP [cytoplasm] + H2O [cytoplasm] + Lactose [periplasm] → ADP [cytoplasm] + H+ [cytoplasm] + Lactose [cytoplasm] + phosphate [cytoplasm] | several | - | - | -
Lactose transport via proton symport, periplasmatic | H+ [periplasm] + Lactose [periplasm] ⇌ H+ [cytoplasm] + Lactose [cytoplasm] | several | - | - | -
L-cysteate(1-) diffusion extracellular to periplasm | L-cysteate(1-) [extracellular] ⇌ L-cysteate(1-) [periplasm] | several | - | - | -
L-cysteate transport via ABC system, periplasmatic | L-cysteate(1-) [periplasm] + ATP [cytoplasm] + H2O [cytoplasm] → L-cysteate(1-) [cytoplasm] + ADP [cytoplasm] + H+ [cytoplasm] + phosphate [cytoplasm] | several | - | - | -
L-leucine diffusion extracellular to periplasm | L-leucine [extracellular] ⇌ L-leucine [periplasm] | several | - | - | -
L-leucine transport via ABC system, periplasmatic | ATP [cytoplasm] + H2O [cytoplasm] + L-leucine [periplasm] → ADP [cytoplasm] + H+ [cytoplasm] + L-leucine [cytoplasm] + phosphate [cytoplasm] | several | - | - | -
L-leucine reversible transport via proton symport, periplasmatic | H+ [periplasm] + L-leucine [periplasm] ⇌ H+ [cytoplasm] + L-leucine [cytoplasm] | several | - | - | -
Glycodeoxycholic Acid diffusion extracellular to periplasm | Glycodeoxycholic Acid [extracellular] ⇌ Glycodeoxycholic Acid [periplasm] | several | - | - | -
Maltohexaose diffusion extracellular to periplasm | Maltohexaose [extracellular] ⇌ Maltohexaose [periplasm] | several | - | - | -
maltohexaose transport via ABC system, periplasmatic | ATP [cytoplasm] + H2O [cytoplasm] + Maltohexaose [periplasm] → ADP [cytoplasm] + H+ [cytoplasm] + Maltohexaose [cytoplasm] + phosphate [cytoplasm] | several | - | - | -
maltotriose diffusion extracellular to periplasm | maltotriose [extracellular] ⇌ maltotriose [periplasm] | several | - | - | -
Maltotriose transport via ABC system, periplasmatic | ATP [cytoplasm] + H2O [cytoplasm] + maltotriose [periplasm] → ADP [cytoplasm] + H+ [cytoplasm] + maltotriose [cytoplasm] + phosphate [cytoplasm] | several | 3.6.3 | - | -
Maltose diffusion extracellular to periplasm | Maltose [extracellular] ⇌ Maltose [periplasm] | several | - | - | -
maltose transport via ABC system, periplasmatic | ATP [cytoplasm] + H2O [cytoplasm] + Maltose [periplasm] → ADP [cytoplasm] + H+ [cytoplasm] + Maltose [cytoplasm] + phosphate [cytoplasm] | several | 3.6.3.19 | - | -
maltose transport via PEP:Pyr PTS, periplasmatic | Maltose [periplasm] + Phosphoenolpyruvate [cytoplasm] → Maltose 6-phosphate [cytoplasm] + Pyruvate [cytoplasm] | several | - | - | -
(S)-malate(2-) diffusion extracellular to periplasm | L-malate [extracellular] ⇌ L-malate [periplasm] | several | - | - | -
na1[c]/malate symporter, periplasmatic | L-malate [periplasm] + Sodium [periplasm] ⇌ L-malate [cytoplasm] + Sodium [cytoplasm] | several | - | - | -
L-malate reversible transport via proton symport, periplasmatic | H+ [periplasm] + L-malate [periplasm] ⇌ H+ [cytoplasm] + L-malate [cytoplasm] | several | - | - | -
Malate transport via proton symport (2 H), periplasmatic | 2 H+ [periplasm] + L-malate [periplasm] → 2 H+ [cytoplasm] + L-malate [cytoplasm] | several | - | - | -
D-Mannose 6-phosphate diffusion extracellular to periplasm | D-Mannose 6-phosphate [extracellular] ⇌ D-Mannose 6-phosphate [periplasm] | several | - | - | -
Mannose-6-phosphate transport via phosphate antiport, periplasmatic | D-Mannose 6-phosphate [periplasm] + 2 phosphate [cytoplasm] → D-Mannose 6-phosphate [cytoplasm] + 2 phosphate [periplasm] | several | - | - | -
mannotriose (beta-1,4) diffusion extracellular to periplasm | mannotriose (beta-1,4) [extracellular] ⇌ mannotriose (beta-1,4) [periplasm] | several | - | - | -
mannotriose transport via ABC transporter, periplasmatic | ATP [cytoplasm] + H2O [cytoplasm] + mannotriose (beta-1,4) [periplasm] → ADP [cytoplasm] + H+ [cytoplasm] + mannotriose (beta-1,4) [cytoplasm] + phosphate [cytoplasm] | several | - | - | -
D-Mannose diffusion extracellular to periplasm | D-Mannose [extracellular] ⇌ D-Mannose [periplasm] | several | - | - | -
mannose transport via ABC transporter, periplasmatic | ATP [cytoplasm] + H2O [cytoplasm] + D-Mannose [periplasm] → ADP [cytoplasm] + H+ [cytoplasm] + D-Mannose [cytoplasm] + phosphate [cytoplasm] | several | - | - | -
D-mannose transport via PEP:Pyr PTS, periplasmatic | D-Mannose [periplasm] + Phosphoenolpyruvate [cytoplasm] → D-Mannose 6-phosphate [cytoplasm] + Pyruvate [cytoplasm] | several | - | - | -
Melibiose diffusion extracellular to periplasm | Melibiose [extracellular] ⇌ Melibiose [periplasm] | several | - | - | -
melibiose transport via ABC system (import), periplasmatic | ATP [cytoplasm] + H2O [cytoplasm] + Melibiose [periplasm] → ADP [cytoplasm] + H+ [cytoplasm] + Melibiose [cytoplasm] + phosphate [cytoplasm] | several | - | - | -
Melibiose transport in via symport, reversible, periplasmatic | H+ [periplasm] + Melibiose [periplasm] ⇌ H+ [cytoplasm] + Melibiose [cytoplasm] | several | - | - | -
methanol diffusion extracellular to periplasm | methanol [extracellular] ⇌ methanol [periplasm] | several | - | - | -
Methanol Diffusion, periplasmatic | methanol [periplasm] ⇌ methanol [cytoplasm] | several | - | - | -
L-methionyl-L-alanine diffusion extracellular to periplasm | L-methionyl-L-alanine [extracellular] ⇌ L-methionyl-L-alanine [periplasm] | several | - | - | -
L-methionyl-L-alanine transport via ABC system, periplasmatic | ATP [cytoplasm] + H2O [cytoplasm] + L-methionyl-L-alanine [periplasm] → ADP [cytoplasm] + H+ [cytoplasm] + L-methionyl-L-alanine [cytoplasm] + phosphate [cytoplasm] | several | - | - | -
L-methionine-R-sulfoxide diffusion extracellular to periplasm | L-methionine-R-sulfoxide [extracellular] ⇌ L-methionine-R-sulfoxide [periplasm] | several | - | - | -
L-methionine R-oxide transport via ABC system, periplasmatic | ATP [cytoplasm] + H2O [cytoplasm] + L-methionine-R-sulfoxide [periplasm] → ADP [cytoplasm] + H+ [cytoplasm] + L-methionine-R-sulfoxide [cytoplasm] + phosphate [cytoplasm] | several | - | - | -
L-Methionine Sulfoxide diffusion extracellular to periplasm | L-Methionine Sulfoxide [extracellular] ⇌ L-Methionine Sulfoxide [periplasm] | several | - | - | -
L-methionine S-oxide transport via ABC system, periplasmatic | ATP [cytoplasm] + H2O [cytoplasm] + L-Methionine Sulfoxide [periplasm] → ADP [cytoplasm] + H+ [cytoplasm] + L-Methionine Sulfoxide [cytoplasm] + phosphate [cytoplasm] | several | - | - | -
D-Methionine diffusion extracellular to periplasm | D-Methionine [extracellular] ⇌ D-Methionine [periplasm] | several | - | - | -
D-methionine transport via ABC system, periplasmatic | ATP [cytoplasm] + H2O [cytoplasm] + D-Methionine [periplasm] → ADP [cytoplasm] + H+ [cytoplasm] + D-Methionine [cytoplasm] + phosphate [cytoplasm] | several | - | - | -
L-methionine diffusion extracellular to periplasm | L-methionine [extracellular] ⇌ L-methionine [periplasm] | several | - | - | -
L-methionine transport via ABC system, periplasmatic | ATP [cytoplasm] + H2O [cytoplasm] + L-methionine [periplasm] → ADP [cytoplasm] + H+ [cytoplasm] + L-methionine [cytoplasm] + phosphate [cytoplasm] | several | - | - | -
magnesium diffusion extracellular to periplasm | magnesium [extracellular] ⇌ magnesium [periplasm] | several | - | - | -
magnesium transport via ABC system, periplasmatic | ATP [cytoplasm] + H2O [cytoplasm] + magnesium [periplasm] → ADP [cytoplasm] + H+ [cytoplasm] + magnesium [cytoplasm] + phosphate [cytoplasm] | several | - | - | -
magnesium transport in/out via permease (no H+), periplasmatic | magnesium [cytoplasm] ⇌ magnesium [periplasm] | several | - | - | -
Facilitated Diffusion via Aquaporin into Extracellular Space, periplasmatic | methylammonium [cytoplasm] ⇌ methylammonium [periplasm] | several | - | - | -
methylammonium diffusion extracellular to periplasm | methylammonium [extracellular] ⇌ methylammonium [periplasm] | several | - | - | -
Mn2+ diffusion extracellular to periplasm | Mn2+ [extracellular] ⇌ Mn2+ [periplasm] | several | - | - | -
manganese transport via ABC system, periplasmatic | ATP [cytoplasm] + H2O [cytoplasm] + Mn2+ [periplasm] → ADP [cytoplasm] + H+ [cytoplasm] + Mn2+ [cytoplasm] + phosphate [cytoplasm] | several | - | - | -
manganese transport in via proton symport, periplasmatic | H+ [periplasm] + Mn2+ [periplasm] → H+ [cytoplasm] + Mn2+ [cytoplasm] | several | - | - | -
D-Mannitol diffusion extracellular to periplasm | D-Mannitol [extracellular] ⇌ D-Mannitol [periplasm] | several | - | - | -
mannitol transport via PEP:Pyr PTS, periplasmatic | D-Mannitol [periplasm] + Phosphoenolpyruvate [cytoplasm] → D-Mannitol 1-phosphate [cytoplasm] + Pyruvate [cytoplasm] | several | - | - | -
3-(n-Morpholino)Propanesulfonic Acid diffusion extracellular to periplasm | 3-(n-Morpholino)Propanesulfonic Acid [extracellular] ⇌ 3-(n-Morpholino)Propanesulfonic Acid [periplasm] | several | - | - | -
MOPS transport via ABC system, periplasmatic | ATP [cytoplasm] + H2O [cytoplasm] + 3-(n-Morpholino)Propanesulfonic Acid [periplasm] → ADP [cytoplasm] + H+ [cytoplasm] + 3-(n-Morpholino)Propanesulfonic Acid [cytoplasm] + phosphate [cytoplasm] | several | - | - | -
methanesulfonate diffusion extracellular to periplasm | methanesulfonate [extracellular] ⇌ methanesulfonate [periplasm] | several | - | - | -
methanesulfonate transport via ABC system (periplasm), periplasmatic | ATP [cytoplasm] + H2O [cytoplasm] + methanesulfonate [periplasm] → ADP [cytoplasm] + H+ [cytoplasm] + methanesulfonate [cytoplasm] + phosphate [cytoplasm] | several | - | - | -
Sodium diffusion extracellular to periplasm | Sodium [extracellular] ⇌ Sodium [periplasm] | several | - | - | -
Nicotinic acid transport by proton symport reversible, periplasmatic | H+ [cytoplasm] + Nicotinate [cytoplasm] ⇌ H+ [periplasm] + Nicotinate [periplasm] | several | - | - | -
Nicotinate diffusion extracellular to periplasm | Nicotinate [extracellular] ⇌ Nicotinate [periplasm] | several | - | - | -
sodium transport out via proton antiport, periplasmatic | H+ [periplasm] + Sodium [cytoplasm] → H+ [cytoplasm] + Sodium [periplasm] | several | - | - | -
Nicotinamide transport by proton symport reversible, periplasmatic | H+ [cytoplasm] + Nicotinamide [cytoplasm] ⇌ H+ [periplasm] + Nicotinamide [periplasm] | several | - | - | -
Nicotinamide diffusion extracellular to periplasm | Nicotinamide [extracellular] ⇌ Nicotinamide [periplasm] | several | - | - | -
Nitrosochloramphenicol diffusion extracellular to periplasm | Nitrosochloramphenicol [extracellular] ⇌ Nitrosochloramphenicol [periplasm] | several | - | - | -
Transport of Ammonium ion, periplasmatic | Ammonium [periplasm] ⇌ Ammonium [cytoplasm] | several | - | - | -
Ammonium diffusion extracellular to periplasm | Ammonium [extracellular] ⇌ Ammonium [periplasm] | several | - | - | -
nickel diffusion extracellular to periplasm | nickel [extracellular] ⇌ nickel [periplasm] | several | - | - | -
nickel transport via ABC system, periplasmatic | ATP [cytoplasm] + H2O [cytoplasm] + nickel [periplasm] → ADP [cytoplasm] + H+ [cytoplasm] + nickel [cytoplasm] + phosphate [cytoplasm] | several | - | - | -
NMN diffusion extracellular to periplasm | NMN [extracellular] ⇌ NMN [periplasm] | several | - | - | -
NMN permease, periplasmatic | NMN [periplasm] → NMN [cytoplasm] | several | - | - | -
Nitrite diffusion extracellular to periplasm | Nitrite [extracellular] ⇌ Nitrite [periplasm] | several | - | - | -
nitrite transport in via proton symport, reversible, periplasmatic | H+ [periplasm] + Nitrite [periplasm] ⇌ H+ [cytoplasm] + Nitrite [cytoplasm] | several | - | - | -
Nitrate diffusion extracellular to periplasm | Nitrate [extracellular] ⇌ Nitrate [periplasm] | several | - | - | -
nitrate transport via ABC system, periplasmatic | ATP [cytoplasm] + H2O [cytoplasm] + Nitrate [periplasm] → ADP [cytoplasm] + H+ [cytoplasm] + Nitrate [cytoplasm] + phosphate [cytoplasm] | several | 3.6.3.26 | - | -
nitrate transport in via proton symport, periplasmatic | H+ [periplasm] + Nitrate [periplasm] → H+ [cytoplasm] + Nitrate [cytoplasm] | several | - | - | -
Nitrazepam, Benzalin, Neozepam diffusion extracellular to periplasm | Nitrazepam, Benzalin, Neozepam [extracellular] ⇌ Nitrazepam, Benzalin, Neozepam [periplasm] | several | - | - | -
O2 transport in via diffusion, periplasmatic | O2 [periplasm] → O2 [cytoplasm] | several | - | - | -
O2 diffusion extracellular to periplasm | O2 [extracellular] ⇌ O2 [periplasm] | several | - | - | -
octadecanoate (n-C18:0) diffusion extracellular to periplasm | octadecanoate (n-C18:0) [extracellular] ⇌ octadecanoate (n-C18:0) [periplasm] | several | - | - | -
Octadecanoate transport via proton symport, periplasmatic | H+ [periplasm] + octadecanoate (n-C18:0) [periplasm] → H+ [cytoplasm] + octadecanoate (n-C18:0) [cytoplasm] | several | - | - | -
Oxalate secretion by diffusion, periplasmatic | oxalate(2-) [cytoplasm] → oxalate(2-) [periplasm] | several | - | - | -
oxalate(2-) diffusion extracellular to periplasm | oxalate(2-) [extracellular] ⇌ oxalate(2-) [periplasm] | several | - | - | -
Lead diffusion extracellular to periplasm | Lead [extracellular] ⇌ Lead [periplasm] | several | - | - | -
Lead (Pb+2) ABC transporter, periplasmatic | ATP [cytoplasm] + H2O [cytoplasm] + Lead [cytoplasm] → ADP [cytoplasm] + H+ [cytoplasm] + Lead [periplasm] + phosphate [cytoplasm] | several | - | - | -
Protoheme diffusion extracellular to periplasm | Protoheme [extracellular] ⇌ Protoheme [periplasm] | several | - | - | -
Heme transport via ABC system, periplasmatic | ATP [cytoplasm] + H2O [cytoplasm] + Protoheme [periplasm] → ADP [cytoplasm] + H+ [cytoplasm] + Protoheme [cytoplasm] + phosphate [cytoplasm] | several | - | - | -
L-phenylalanine diffusion extracellular to periplasm | L-phenylalanine [extracellular] ⇌ L-phenylalanine [periplasm] | several | - | - | -
L-phenylalanine reversible transport via proton symport, periplasmatic | H+ [periplasm] + L-phenylalanine [periplasm] ⇌ H+ [cytoplasm] + L-phenylalanine [cytoplasm] | several | - | - | -
phosphate transport via ABC system, periplasmatic | ATP [cytoplasm] + H2O [cytoplasm] + phosphate [periplasm] → ADP [cytoplasm] + H+ [cytoplasm] + 2 phosphate [cytoplasm] | several | - | - | -
PIt7ir, periplasmatic | 3 Sodium [periplasm] + phosphate [periplasm] → 3 Sodium [cytoplasm] + phosphate [cytoplasm] | several | - | - | -
hydrogenphosphate diffusion extracellular to periplasm | phosphate [extracellular] ⇌ phosphate [periplasm] | several | - | - | -
Phenylpropanoate diffusion extracellular to periplasm | Phenylpropanoate [extracellular] ⇌ Phenylpropanoate [periplasm] | several | - | - | -
3-phenylpropionate transport via proton symport, reversible, periplasmatic | H+ [periplasm] + Phenylpropanoate [periplasm] ⇌ H+ [cytoplasm] + Phenylpropanoate [cytoplasm] | several | - | - | -
L-proline diffusion extracellular to periplasm | L-proline [extracellular] ⇌ L-proline [periplasm] | several | - | - | -
Transport of Proline via Pat4, periplasmatic | L-proline [periplasm] ⇌ L-proline [cytoplasm] | several | - | - | -
L-proline transport via ABC system, periplasmatic | ATP [cytoplasm] + H2O [cytoplasm] + L-proline [periplasm] → ADP [cytoplasm] + H+ [cytoplasm] + phosphate [cytoplasm] + L-proline [cytoplasm] | several | - | - | -
L proline transport in via proton symport, periplasmatic | H+ [periplasm] + L-proline [periplasm] → H+ [cytoplasm] + L-proline [cytoplasm] | several | - | - | -
Na+/Proline-L Symporter, periplasmatic | Sodium [periplasm] + L-proline [periplasm] → Sodium [cytoplasm] + L-proline [cytoplasm] | several | - | - | -
Putrescine diffusion extracellular to periplasm | Putrescine [extracellular] ⇌ Putrescine [periplasm] | several | - | - | -
Putrescine-ABC transport, periplasmatic | ATP [cytoplasm] + H2O [cytoplasm] + Putrescine [periplasm] → ADP [cytoplasm] + H+ [cytoplasm] + phosphate [cytoplasm] + Putrescine [cytoplasm] | several | 3.6.3.31 | - | -
R406 diffusion extracellular to periplasm | R406 [extracellular] ⇌ R406 [periplasm] | several | - | - | -
R788 (Fostamatinib) diffusion extracellular to periplasm | R788 (Fostamatinib) [extracellular] ⇌ R788 (Fostamatinib) [periplasm] | several | - | - | -
Raffinose diffusion extracellular to periplasm | Raffinose [extracellular] ⇌ Raffinose [periplasm] | several | - | - | -
raffinose transport via ABC system (import), periplasmatic | ATP [cytoplasm] + H2O [cytoplasm] + Raffinose [periplasm] → ADP [cytoplasm] + H+ [cytoplasm] + phosphate [cytoplasm] + Raffinose [cytoplasm] | several | - | - | -
Riboflavin diffusion extracellular to periplasm | Riboflavin [extracellular] ⇌ Riboflavin [periplasm] | several | - | - | -
riboflavin transport in via proton symport reversible, periplasmatic | H+ [periplasm] + Riboflavin [periplasm] ⇌ H+ [cytoplasm] + Riboflavin [cytoplasm] | several | - | - | -
D-ribose diffusion extracellular to periplasm | D-ribose [extracellular] ⇌ D-ribose [periplasm] | several | - | - | -
D-ribose transport via ABC system, periplasmatic | ATP [cytoplasm] + H2O [cytoplasm] + D-ribose [periplasm] → ADP [cytoplasm] + H+ [cytoplasm] + phosphate [cytoplasm] + D-ribose [cytoplasm] | several | 3.6.3.17 | - | -
D-ribose transport out via ABC system, periplasmatic | ATP [cytoplasm] + H2O [cytoplasm] + D-ribose [cytoplasm] → ADP [cytoplasm] + H+ [cytoplasm] + phosphate [cytoplasm] + D-ribose [periplasm] | several | - | - | -
L-Rhamnose diffusion extracellular to periplasm | L-Rhamnose [extracellular] ⇌ L-Rhamnose [periplasm] | several | - | - | -
L-rhamnose transport via proton symport, periplasmatic | H+ [periplasm] + L-Rhamnose [periplasm] ⇌ H+ [cytoplasm] + L-Rhamnose [cytoplasm] | several | - | - | -
Salicin diffusion extracellular to periplasm | Salicin [extracellular] ⇌ Salicin [periplasm] | several | - | - | -
salicin transport via PEP:Pyr PTS, periplasmatic | Phosphoenolpyruvate [cytoplasm] + Salicin [periplasm] → Pyruvate [cytoplasm] + Salicin 6-phosphate [cytoplasm] | several | - | - | -
D-glucitol diffusion extracellular to periplasm | D-glucitol [extracellular] ⇌ D-glucitol [periplasm] | several | - | - | -
D sorbitol transport via PEPPyr PTS, periplasmatic | Phosphoenolpyruvate [cytoplasm] + D-glucitol [periplasm] → Pyruvate [cytoplasm] + D-Sorbitol 6-phosphate [cytoplasm] | several | - | - | -
D-serine diffusion extracellular to periplasm | D-serine [extracellular] ⇌ D-serine [periplasm] | several | - | - | -
d_Serine transport via proton symport, periplasmatic | H+ [periplasm] + D-serine [periplasm] ⇌ H+ [cytoplasm] + D-serine [cytoplasm] | several | - | - | -
L-serine diffusion extracellular to periplasm | L-serine [extracellular] ⇌ L-serine [periplasm] | several | - | - | -
L-serine reversible transport via proton symport, periplasmatic | H+ [periplasm] + L-serine [periplasm] ⇌ H+ [cytoplasm] + L-serine [cytoplasm] | several | - | - | -
Siroheme diffusion extracellular to periplasm | Siroheme [extracellular] ⇌ Siroheme [periplasm] | several | - | - | -
Siroheme transport via ABC system, periplasmatic | ATP [cytoplasm] + H2O [cytoplasm] + Siroheme [periplasm] → ADP [cytoplasm] + H+ [cytoplasm] + phosphate [cytoplasm] + Siroheme [cytoplasm] | several | - | - | -
sulfate diffusion extracellular to periplasm | sulfate [extracellular] ⇌ sulfate [periplasm] | several | - | - | -
sulfate transport in via proton symport, periplasmatic | H+ [periplasm] + sulfate [periplasm] ⇌ H+ [cytoplasm] + sulfate [cytoplasm] | several | - | - | -
sulfate transport via ABC system, periplasmatic | ATP [cytoplasm] + H2O [cytoplasm] + sulfate [periplasm] → ADP [cytoplasm] + H+ [cytoplasm] + phosphate [cytoplasm] + sulfate [cytoplasm] | several | 3.6.3.25 | - | -
Spermidine diffusion extracellular to periplasm | Spermidine [extracellular] ⇌ Spermidine [periplasm] | several | - | - | -
spermidine transport via ABC system, periplasmatic | ATP [cytoplasm] + H2O [cytoplasm] + Spermidine [periplasm] → ADP [cytoplasm] + H+ [cytoplasm] + phosphate [cytoplasm] + Spermidine [cytoplasm] | several | 3.6.3.31 | - | -
L-Sorbose diffusion extracellular to periplasm | L-Sorbose [extracellular] ⇌ L-Sorbose [periplasm] | several | - | - | -
L-sorbose transport via ABC system, periplasmatic | ATP [cytoplasm] + H2O [cytoplasm] + L-Sorbose [periplasm] → ADP [cytoplasm] + H+ [cytoplasm] + phosphate [cytoplasm] + L-Sorbose [cytoplasm] | several | - | - | -
Stachyose diffusion extracellular to periplasm | Stachyose [extracellular] ⇌ Stachyose [periplasm] | several | - | - | -
stachyose transport via ABC system (import), periplasmatic | ATP [cytoplasm] + H2O [cytoplasm] + Stachyose [periplasm] → ADP [cytoplasm] + H+ [cytoplasm] + phosphate [cytoplasm] + Stachyose [cytoplasm] | several | - | - | -
Succinate diffusion extracellular to periplasm | Succinate [extracellular] ⇌ Succinate [periplasm] | several | - | - | -
succinate transport via proton symport (2 H), periplasmatic | 2 H+ [periplasm] + Succinate [periplasm] → 2 H+ [cytoplasm] + Succinate [cytoplasm] | several | - | - | -
Succinate transport via diffusion, periplasmatic | Succinate [cytoplasm] ⇌ Succinate [periplasm] | several | - | - | -
Succintate transport via proton symport (3 H), periplasmatic | 3 H+ [periplasm] + Succinate [periplasm] → 3 H+ [cytoplasm] + Succinate [cytoplasm] | several | - | - | -
Sucrose diffusion extracellular to periplasm | Sucrose [extracellular] ⇌ Sucrose [periplasm] | several | - | - | -
sucrose transport via PEP:Pyr PTS, periplasmatic | Phosphoenolpyruvate [cytoplasm] + Sucrose [periplasm] → Pyruvate [cytoplasm] + Sucrose 6-phosphate [cytoplasm] | several | - | - | -
sulfoacetate diffusion extracellular to periplasm | sulfoacetate [extracellular] ⇌ sulfoacetate [periplasm] | several | - | - | -
sulfoacetate transport via ABC system, periplasmatic | ATP [cytoplasm] + H2O [cytoplasm] + sulfoacetate [periplasm] → ADP [cytoplasm] + H+ [cytoplasm] + phosphate [cytoplasm] + sulfoacetate [cytoplasm] | several | - | - | -
Taurine diffusion extracellular to periplasm | Taurine [extracellular] ⇌ Taurine [periplasm] | several | - | - | -
taurine transport via ABC system, periplasmatic | ATP [cytoplasm] + H2O [cytoplasm] + Taurine [periplasm] → ADP [cytoplasm] + H+ [cytoplasm] + phosphate [cytoplasm] + Taurine [cytoplasm] | several | 3.6.3.36 | - | -
Taurocholate diffusion extracellular to periplasm | taurocholate [extracellular] ⇌ taurocholate [periplasm] | several | - | - | -
taurochenodeoxycholate diffusion extracellular to periplasm | taurochenodeoxycholate [extracellular] ⇌ taurochenodeoxycholate [periplasm] | several | - | - | -
Taurodeoxycholic acid diffusion extracellular to periplasm | Taurodeoxycholic acid [extracellular] ⇌ Taurodeoxycholic acid [periplasm] | several | - | - | -
Thiamin diffusion extracellular to periplasm | Thiamin [extracellular] ⇌ Thiamin [periplasm] | several | - | - | -
thiamine transport via ABC system, periplasmatic | ATP [cytoplasm] + H2O [cytoplasm] + Thiamin [periplasm] → ADP [cytoplasm] + H+ [cytoplasm] + phosphate [cytoplasm] + Thiamin [cytoplasm] | several | - | - | -
Thiamine Transport in via Proton Antiport, periplasmatic | H+ [cytoplasm] + Thiamin [periplasm] ⇌ H+ [periplasm] + Thiamin [cytoplasm] | several | - | - | -
L-threonine diffusion extracellular to periplasm | L-threonine [extracellular] ⇌ L-threonine [periplasm] | several | - | - | -
L-threonine reversible transport via proton symport, periplasmatic | H+ [periplasm] + L-threonine [periplasm] ⇌ H+ [cytoplasm] + L-threonine [cytoplasm] | several | - | - | -
Thymidine diffusion extracellular to periplasm | Thymidine [extracellular] ⇌ Thymidine [periplasm] | several | - | - | -
Thymidine Transport in via Proton Symport Reversible, periplasmatic | H+ [periplasm] + Thymidine [periplasm] ⇌ H+ [cytoplasm] + Thymidine [cytoplasm] | several | - | - | -
Trimethylamine N-oxide diffusion extracellular to periplasm | Trimethylamine N-oxide [extracellular] ⇌ Trimethylamine N-oxide [periplasm] | several | - | - | -
trimethylamine diffusion extracellular to periplasm | trimethylamine [extracellular] ⇌ trimethylamine [periplasm] | several | - | - | -
Trimethylamine transport via proton symport, reversible, periplasmatic | H+ [periplasm] + trimethylamine [periplasm] ⇌ H+ [cytoplasm] + trimethylamine [cytoplasm] | several | - | - | -
Trehalose diffusion extracellular to periplasm | Trehalose [extracellular] ⇌ Trehalose [periplasm] | several | - | - | -
trehalose transport via PEP:Pyr PTS, periplasmatic | Phosphoenolpyruvate [cytoplasm] + Trehalose [periplasm] → Pyruvate [cytoplasm] + alpha,alpha-Trehalose 6-phosphate [cytoplasm] | several | 2.7.1.69 | - | -
L-tryptophan diffusion extracellular to periplasm | L-tryptophan [extracellular] ⇌ L-tryptophan [periplasm] | several | - | - | -
L-tryptophan reversible transport via proton symport, periplasmatic | H+ [periplasm] + L-tryptophan [periplasm] ⇌ H+ [cytoplasm] + L-tryptophan [cytoplasm] | several | - | - | -
thiosulfate(2-) diffusion extracellular to periplasm | thiosulfate(2-) [extracellular] ⇌ thiosulfate(2-) [periplasm] | several | - | - | -
thiosulfate transport via ABC system, periplasmatic | ATP [cytoplasm] + H2O [cytoplasm] + thiosulfate(2-) [periplasm] → ADP [cytoplasm] + H+ [cytoplasm] + phosphate [cytoplasm] + thiosulfate(2-) [cytoplasm] | several | 3.6.3.25 | - | -
tetradecanoate (n-C14:0) diffusion extracellular to periplasm | tetradecanoate (n-C14:0) [extracellular] ⇌ tetradecanoate (n-C14:0) [periplasm] | several | - | - | -
Tetradecanoate transport via proton symport, periplasmatic | H+ [periplasm] + tetradecanoate (n-C14:0) [periplasm] → H+ [cytoplasm] + tetradecanoate (n-C14:0) [cytoplasm] | several | - | - | -
tyraminium diffusion extracellular to periplasm | Tyramine [extracellular] ⇌ Tyramine [periplasm] | several | - | - | -
Tyramine transport in via proton symport reversible, periplasmatic | H+ [periplasm] + Tyramine [periplasm] ⇌ H+ [cytoplasm] + Tyramine [cytoplasm] | several | - | - | -
L-tyrosine diffusion extracellular to periplasm | L-tyrosine [extracellular] ⇌ L-tyrosine [periplasm] | several | - | - | -
uracil diffusion extracellular to periplasm | uracil [extracellular] ⇌ uracil [periplasm] | several | - | - | -
uracil transport in via proton symport, periplasmatic | H+ [periplasm] + uracil [periplasm] → H+ [cytoplasm] + uracil [cytoplasm] | several | - | - | -
Urea diffusion extracellular to periplasm | Urea [extracellular] ⇌ Urea [periplasm] | several | - | - | -
Urea Transport via Facilitate Diffusion, periplasmatic | Urea [periplasm] ⇌ Urea [cytoplasm] | several | - | - | -
Uridine diffusion extracellular to periplasm | Uridine [extracellular] ⇌ Uridine [periplasm] | several | - | - | -
Uridine Transport in via Proton Symport Reversible, periplasmatic | H+ [periplasm] + Uridine [periplasm] ⇌ H+ [cytoplasm] + Uridine [cytoplasm] | several | - | - | -
L-valine diffusion extracellular to periplasm | L-valine [extracellular] ⇌ L-valine [periplasm] | several | - | - | -
L-valine transport via ABC system, periplasmatic | ATP [cytoplasm] + H2O [cytoplasm] + L-valine [periplasm] → ADP [cytoplasm] + H+ [cytoplasm] + phosphate [cytoplasm] + L-valine [cytoplasm] | several | - | - | -
L-valine reversible transport via proton symport, periplasmatic | H+ [periplasm] + L-valine [periplasm] ⇌ H+ [cytoplasm] + L-valine [cytoplasm] | several | - | - | -
Xanthine diffusion extracellular to periplasm | Xanthine [extracellular] ⇌ Xanthine [periplasm] | several | - | - | -
xanthine transport in via proton symport, periplasmatic | H+ [periplasm] + Xanthine [periplasm] → H+ [cytoplasm] + Xanthine [cytoplasm] | several | - | - | -
Xylooligosaccharide, xylotetraose diffusion extracellular to periplasm | Xylooligosaccharide, xylotetraose [extracellular] ⇌ Xylooligosaccharide, xylotetraose [periplasm] | several | - | - | -
Xylotetraose transport via ABC system, periplasmatic | ATP [cytoplasm] + H2O [cytoplasm] + Xylooligosaccharide, xylotetraose [periplasm] → ADP [cytoplasm] + H+ [cytoplasm] + phosphate [cytoplasm] + Xylooligosaccharide, xylotetraose [cytoplasm] | several | - | - | -
aldehydo-D-xylose diffusion extracellular to periplasm | aldehydo-D-xylose [extracellular] ⇌ aldehydo-D-xylose [periplasm] | several | - | - | -
D-xylose transport via ABC system, periplasmatic | ATP [cytoplasm] + H2O [cytoplasm] + aldehydo-D-xylose [periplasm] → ADP [cytoplasm] + H+ [cytoplasm] + phosphate [cytoplasm] + aldehydo-D-xylose [cytoplasm] | several | - | - | -
D-Xylose Reversible Transport, periplasmatic | aldehydo-D-xylose [periplasm] ⇌ aldehydo-D-xylose [cytoplasm] | several | - | - | -
Zinc diffusion extracellular to periplasm | Zinc [extracellular] ⇌ Zinc [periplasm] | several | - | - | -
zinc transport via ABC system, periplasmatic | ATP [cytoplasm] + H2O [cytoplasm] + Zinc [periplasm] → ADP [cytoplasm] + H+ [cytoplasm] + phosphate [cytoplasm] + Zinc [cytoplasm] | several | 3.6.3.5 | - | -

Subsystem: Transport, periplasmatic